A KEGG organism pathway
Organism: Burkholderia thailandensis H0587 (Prokaryotes > Bacteria > Betaproteobacteria > Burkholderia)
The steps and any description are KEGG's general ones. This genome's genes are matched to them by orthology.

## Genes
* chb (BTL_3274): chitobiase [K12373; EC 3.2.1.52]
* BTL_3171: putative beta-mannosidase [K01192; EC 3.2.1.25]

Name of this pathway: Other glycan degradation - Burkholderia thailandensis H0587
KEGG pathway btz00511
Class: Metabolism > Glycan biosynthesis and metabolism
